One subsystem of ecModel_batch (SysBioChalmers/EnzymeConstrained_humanModels), a genome-scale metabolic model of Homo sapiens: 442 reactions and 3 genes (part 2 of 2).

- 0.0057438 prot_Q92523 [extracellular] + pmet_HMR_2746 [cytosol] => gamma-linolenoyl-CoA [cytosol] + L-carnitine [cytosol]. (No3), encoded by CPT1B.
- 0.0057438 prot_Q8TCG5 [extracellular] + pmet_HMR_2746_REV [cytosol] => CoA [cytosol] + gamma-linolenoylcarnitine [cytosol]. (reversible) (No2), encoded by CPT1C.
- 0.0057438 prot_Q92523 [extracellular] + pmet_HMR_2746_REV [cytosol] => CoA [cytosol] + gamma-linolenoylcarnitine [cytosol]. (reversible) (No3), encoded by CPT1B.
- 0.0057438 prot_Q8TCG5 [extracellular] + pmet_HMR_2742 [cytosol] => L-carnitine [cytosol] + linoleoyl-CoA [cytosol]. (No2), encoded by CPT1C.
- 0.0057438 prot_Q92523 [extracellular] + pmet_HMR_2742 [cytosol] => L-carnitine [cytosol] + linoleoyl-CoA [cytosol]. (No3), encoded by CPT1B.
- 0.0057438 prot_Q8TCG5 [extracellular] + pmet_HMR_2742_REV [cytosol] => CoA [cytosol] + linoleic-carnitine [cytosol]. (reversible) (No2), encoded by CPT1C.
- 0.0057438 prot_Q92523 [extracellular] + pmet_HMR_2742_REV [cytosol] => CoA [cytosol] + linoleic-carnitine [cytosol]. (reversible) (No3), encoded by CPT1B.
- 0.0057438 prot_Q8TCG5 [extracellular] + pmet_HMR_2711 [cytosol] => L-carnitine [cytosol] + linolenoyl-CoA [cytosol]. (No2), encoded by CPT1C.
- 0.0057438 prot_Q92523 [extracellular] + pmet_HMR_2711 [cytosol] => L-carnitine [cytosol] + linolenoyl-CoA [cytosol]. (No3), encoded by CPT1B.
- 0.0057438 prot_Q8TCG5 [extracellular] + pmet_HMR_2711_REV [cytosol] => CoA [cytosol] + octadecatrienoylcarnitine [cytosol]. (reversible) (No2), encoded by CPT1C.
- 0.0057438 prot_Q92523 [extracellular] + pmet_HMR_2711_REV [cytosol] => CoA [cytosol] + octadecatrienoylcarnitine [cytosol]. (reversible) (No3), encoded by CPT1B.
- 0.0057438 prot_Q8TCG5 [extracellular] + pmet_HMR_2702 [cytosol] => docosanoyl-CoA [cytosol] + L-carnitine [cytosol]. (No2), encoded by CPT1C.
- 0.0057438 prot_Q92523 [extracellular] + pmet_HMR_2702 [cytosol] => docosanoyl-CoA [cytosol] + L-carnitine [cytosol]. (No3), encoded by CPT1B.
- 0.0057438 prot_Q8TCG5 [extracellular] + pmet_HMR_2702_REV [cytosol] => CoA [cytosol] + docosanoylcarnitine [cytosol]. (reversible) (No2), encoded by CPT1C.
- 0.0057438 prot_Q92523 [extracellular] + pmet_HMR_2702_REV [cytosol] => CoA [cytosol] + docosanoylcarnitine [cytosol]. (reversible) (No3), encoded by CPT1B.
- 0.0057438 prot_Q8TCG5 [extracellular] + pmet_HMR_2699 [cytosol] => heneicosanoyl-CoA [cytosol] + L-carnitine [cytosol]. (No2), encoded by CPT1C.
- 0.0057438 prot_Q92523 [extracellular] + pmet_HMR_2699 [cytosol] => heneicosanoyl-CoA [cytosol] + L-carnitine [cytosol]. (No3), encoded by CPT1B.
- 0.0057438 prot_Q8TCG5 [extracellular] + pmet_HMR_2699_REV [cytosol] => CoA [cytosol] + heneicosanoylcarnitine [cytosol]. (reversible) (No2), encoded by CPT1C.
- 0.0057438 prot_Q92523 [extracellular] + pmet_HMR_2699_REV [cytosol] => CoA [cytosol] + heneicosanoylcarnitine [cytosol]. (reversible) (No3), encoded by CPT1B.
- 0.0057438 prot_Q8TCG5 [extracellular] + pmet_HMR_2678 [cytosol] => eicosanoyl-CoA [cytosol] + L-carnitine [cytosol]. (No2), encoded by CPT1C.
- 0.0057438 prot_Q92523 [extracellular] + pmet_HMR_2678 [cytosol] => eicosanoyl-CoA [cytosol] + L-carnitine [cytosol]. (No3), encoded by CPT1B.
- 0.0057438 prot_Q8TCG5 [extracellular] + pmet_HMR_2678_REV [cytosol] => CoA [cytosol] + eicosanoylcarnitine [cytosol]. (reversible) (No2), encoded by CPT1C.
- 0.0057438 prot_Q92523 [extracellular] + pmet_HMR_2678_REV [cytosol] => CoA [cytosol] + eicosanoylcarnitine [cytosol]. (reversible) (No3), encoded by CPT1B.
- 0.0057438 prot_Q8TCG5 [extracellular] + pmet_HMR_2675 [cytosol] => L-carnitine [cytosol] + nonadecanoyl-CoA [cytosol]. (No2), encoded by CPT1C.
- 0.0057438 prot_Q92523 [extracellular] + pmet_HMR_2675 [cytosol] => L-carnitine [cytosol] + nonadecanoyl-CoA [cytosol]. (No3), encoded by CPT1B.
- 0.0057438 prot_Q8TCG5 [extracellular] + pmet_HMR_2675_REV [cytosol] => CoA [cytosol] + nonadecanoylcarnitine [cytosol]. (reversible) (No2), encoded by CPT1C.
- 0.0057438 prot_Q92523 [extracellular] + pmet_HMR_2675_REV [cytosol] => CoA [cytosol] + nonadecanoylcarnitine [cytosol]. (reversible) (No3), encoded by CPT1B.
- 0.0057438 prot_Q8TCG5 [extracellular] + pmet_HMR_2663 [cytosol] => L-carnitine [cytosol] + oleoyl-CoA [cytosol]. (No2), encoded by CPT1C.
- 0.0057438 prot_Q92523 [extracellular] + pmet_HMR_2663 [cytosol] => L-carnitine [cytosol] + oleoyl-CoA [cytosol]. (No3), encoded by CPT1B.
- 0.0057438 prot_Q8TCG5 [extracellular] + pmet_HMR_2663_REV [cytosol] => CoA [cytosol] + L-oleoylcarnitine [cytosol]. (reversible) (No2), encoded by CPT1C.
- 0.0057438 prot_Q92523 [extracellular] + pmet_HMR_2663_REV [cytosol] => CoA [cytosol] + L-oleoylcarnitine [cytosol]. (reversible) (No3), encoded by CPT1B.
- 0.0057438 prot_Q8TCG5 [extracellular] + pmet_HMR_2660 [cytosol] => cis-vaccenoyl-CoA [cytosol] + L-carnitine [cytosol]. (No2), encoded by CPT1C.
- 0.0057438 prot_Q92523 [extracellular] + pmet_HMR_2660 [cytosol] => cis-vaccenoyl-CoA [cytosol] + L-carnitine [cytosol]. (No3), encoded by CPT1B.
- 0.0057438 prot_Q8TCG5 [extracellular] + pmet_HMR_2660_REV [cytosol] => CoA [cytosol] + octadecenoylcarnitine(7) [cytosol]. (reversible) (No2), encoded by CPT1C.
- 0.0057438 prot_Q92523 [extracellular] + pmet_HMR_2660_REV [cytosol] => CoA [cytosol] + octadecenoylcarnitine(7) [cytosol]. (reversible) (No3), encoded by CPT1B.
- 0.0057438 prot_Q8TCG5 [extracellular] + pmet_HMR_2654 [cytosol] => L-carnitine [cytosol] + stearoyl-CoA [cytosol]. (No2), encoded by CPT1C.
- 0.0057438 prot_Q92523 [extracellular] + pmet_HMR_2654 [cytosol] => L-carnitine [cytosol] + stearoyl-CoA [cytosol]. (No3), encoded by CPT1B.
- 0.0057438 prot_Q8TCG5 [extracellular] + pmet_HMR_2654_REV [cytosol] => CoA [cytosol] + stearoylcarnitine [cytosol]. (reversible) (No2), encoded by CPT1C.
- 0.0057438 prot_Q92523 [extracellular] + pmet_HMR_2654_REV [cytosol] => CoA [cytosol] + stearoylcarnitine [cytosol]. (reversible) (No3), encoded by CPT1B.
- 0.0057438 prot_Q8TCG5 [extracellular] + pmet_HMR_2642 [cytosol] => heptadecanoyl-CoA [cytosol] + L-carnitine [cytosol]. (No2), encoded by CPT1C.
- 0.0057438 prot_Q92523 [extracellular] + pmet_HMR_2642 [cytosol] => heptadecanoyl-CoA [cytosol] + L-carnitine [cytosol]. (No3), encoded by CPT1B.
- 0.0057438 prot_Q8TCG5 [extracellular] + pmet_HMR_2642_REV [cytosol] => CoA [cytosol] + heptadecanoylcarnitine [cytosol]. (reversible) (No2), encoded by CPT1C.
- 0.0057438 prot_Q92523 [extracellular] + pmet_HMR_2642_REV [cytosol] => CoA [cytosol] + heptadecanoylcarnitine [cytosol]. (reversible) (No3), encoded by CPT1B.
- 0.0057438 prot_Q8TCG5 [extracellular] + pmet_HMR_2636 [cytosol] => L-carnitine [cytosol] + palmitoleoyl-CoA [cytosol]. (No2), encoded by CPT1C.
- 0.0057438 prot_Q92523 [extracellular] + pmet_HMR_2636 [cytosol] => L-carnitine [cytosol] + palmitoleoyl-CoA [cytosol]. (No3), encoded by CPT1B.
- 0.0057438 prot_Q8TCG5 [extracellular] + pmet_HMR_2636_REV [cytosol] => CoA [cytosol] + palmitoleoyl-carnitine [cytosol]. (reversible) (No2), encoded by CPT1C.
- 0.0057438 prot_Q92523 [extracellular] + pmet_HMR_2636_REV [cytosol] => CoA [cytosol] + palmitoleoyl-carnitine [cytosol]. (reversible) (No3), encoded by CPT1B.
- 0.0057438 prot_Q8TCG5 [extracellular] + pmet_HMR_2626 [cytosol] => L-carnitine [cytosol] + palmitoyl-CoA [cytosol]. (No2), encoded by CPT1C.
- 0.0057438 prot_Q92523 [extracellular] + pmet_HMR_2626 [cytosol] => L-carnitine [cytosol] + palmitoyl-CoA [cytosol]. (No3), encoded by CPT1B.
- 0.0057438 prot_Q8TCG5 [extracellular] + pmet_HMR_2626_REV [cytosol] => CoA [cytosol] + L-palmitoylcarnitine [cytosol]. (reversible) (No2), encoded by CPT1C.
- 0.0057438 prot_Q92523 [extracellular] + pmet_HMR_2626_REV [cytosol] => CoA [cytosol] + L-palmitoylcarnitine [cytosol]. (reversible) (No3), encoded by CPT1B.
- 0.0057438 prot_Q8TCG5 [extracellular] + pmet_HMR_2623 [cytosol] => L-carnitine [cytosol] + pentadecanoyl-CoA [cytosol]. (No2), encoded by CPT1C.
- 0.0057438 prot_Q92523 [extracellular] + pmet_HMR_2623 [cytosol] => L-carnitine [cytosol] + pentadecanoyl-CoA [cytosol]. (No3), encoded by CPT1B.
- 0.0057438 prot_Q8TCG5 [extracellular] + pmet_HMR_2623_REV [cytosol] => CoA [cytosol] + pentadecanoylcarnitine [cytosol]. (reversible) (No2), encoded by CPT1C.
- 0.0057438 prot_Q92523 [extracellular] + pmet_HMR_2623_REV [cytosol] => CoA [cytosol] + pentadecanoylcarnitine [cytosol]. (reversible) (No3), encoded by CPT1B.
- 0.0057438 prot_Q8TCG5 [extracellular] + pmet_HMR_2608 [cytosol] => L-carnitine [cytosol] + myristoyl-CoA [cytosol]. (No2), encoded by CPT1C.
- 0.0057438 prot_Q92523 [extracellular] + pmet_HMR_2608 [cytosol] => L-carnitine [cytosol] + myristoyl-CoA [cytosol]. (No3), encoded by CPT1B.
- 0.0057438 prot_Q8TCG5 [extracellular] + pmet_HMR_2608_REV [cytosol] => CoA [cytosol] + tetradecanoylcarnitine [cytosol]. (reversible) (No2), encoded by CPT1C.
- 0.0057438 prot_Q92523 [extracellular] + pmet_HMR_2608_REV [cytosol] => CoA [cytosol] + tetradecanoylcarnitine [cytosol]. (reversible) (No3), encoded by CPT1B.
- 0.0057438 prot_Q8TCG5 [extracellular] + pmet_HMR_2605 [cytosol] => L-carnitine [cytosol] + tridecanoyl-CoA [cytosol]. (No2), encoded by CPT1C.
- 0.0057438 prot_Q92523 [extracellular] + pmet_HMR_2605 [cytosol] => L-carnitine [cytosol] + tridecanoyl-CoA [cytosol]. (No3), encoded by CPT1B.
- 0.0057438 prot_Q8TCG5 [extracellular] + pmet_HMR_2605_REV [cytosol] => CoA [cytosol] + tridecanoylcarnitine [cytosol]. (reversible) (No2), encoded by CPT1C.
- 0.0057438 prot_Q92523 [extracellular] + pmet_HMR_2605_REV [cytosol] => CoA [cytosol] + tridecanoylcarnitine [cytosol]. (reversible) (No3), encoded by CPT1B.
- 0.0057438 prot_Q8TCG5 [extracellular] + pmet_HMR_2602 [cytosol] => lauroyl-CoA [cytosol] + L-carnitine [cytosol]. (No2), encoded by CPT1C.
- 0.0057438 prot_Q92523 [extracellular] + pmet_HMR_2602 [cytosol] => lauroyl-CoA [cytosol] + L-carnitine [cytosol]. (No3), encoded by CPT1B.
- 0.0057438 prot_Q8TCG5 [extracellular] + pmet_HMR_2602_REV [cytosol] => CoA [cytosol] + dodecanoylcarnitine [cytosol]. (reversible) (No2), encoded by CPT1C.
- 0.0057438 prot_Q92523 [extracellular] + pmet_HMR_2602_REV [cytosol] => CoA [cytosol] + dodecanoylcarnitine [cytosol]. (reversible) (No3), encoded by CPT1B.
- 0.0057438 prot_Q8TCG5 [extracellular] + pmet_HMR_2599 [cytosol] => L-carnitine [cytosol] + malonyl-CoA [cytosol]. (No2), encoded by CPT1C.
- 0.0057438 prot_Q92523 [extracellular] + pmet_HMR_2599 [cytosol] => L-carnitine [cytosol] + malonyl-CoA [cytosol]. (No3), encoded by CPT1B.
- 0.0057438 prot_Q8TCG5 [extracellular] + pmet_HMR_2599_REV [cytosol] => CoA [cytosol] + malonyl-carnitin [cytosol]. (reversible) (No2), encoded by CPT1C.
- 0.0057438 prot_Q92523 [extracellular] + pmet_HMR_2599_REV [cytosol] => CoA [cytosol] + malonyl-carnitin [cytosol]. (reversible) (No3), encoded by CPT1B.
- 0.0057438 prot_Q8TCG5 [extracellular] + pmet_HMR_2594 [cytosol] => L-carnitine [cytosol] + propanoyl-CoA [cytosol]. (No2), encoded by CPT1C.
- 0.0057438 prot_Q92523 [extracellular] + pmet_HMR_2594 [cytosol] => L-carnitine [cytosol] + propanoyl-CoA [cytosol]. (No3), encoded by CPT1B.
- 0.0057438 prot_Q8TCG5 [extracellular] + pmet_HMR_2594_REV [cytosol] => CoA [cytosol] + O-propanoylcarnitine [cytosol]. (reversible) (No2), encoded by CPT1C.
- 0.0057438 prot_Q92523 [extracellular] + pmet_HMR_2594_REV [cytosol] => CoA [cytosol] + O-propanoylcarnitine [cytosol]. (reversible) (No3), encoded by CPT1B.
- 0.0057438 prot_Q8TCG5 [extracellular] + pmet_HMR_2591 [cytosol] => acetyl-CoA [cytosol] + L-carnitine [cytosol]. (No2), encoded by CPT1C.
- 0.0057438 prot_Q92523 [extracellular] + pmet_HMR_2591 [cytosol] => acetyl-CoA [cytosol] + L-carnitine [cytosol]. (No3), encoded by CPT1B.
- 0.0057438 prot_Q8TCG5 [extracellular] + pmet_HMR_2591_REV [cytosol] => CoA [cytosol] + O-acetylcarnitine [cytosol]. (reversible) (No2), encoded by CPT1C.
- 0.0057438 prot_Q92523 [extracellular] + pmet_HMR_2591_REV [cytosol] => CoA [cytosol] + O-acetylcarnitine [cytosol]. (reversible) (No3), encoded by CPT1B.
- 0.0057438 prot_Q8TCG5 [extracellular] + pmet_HMR_2877_REV [cytosol] => 12,15,18,21-tetracosatetraenoyl-CoA [cytosol] + L-carnitine [cytosol]. (reversible) (No2), encoded by CPT1C.
- 0.0057438 prot_Q92523 [extracellular] + pmet_HMR_2877_REV [cytosol] => 12,15,18,21-tetracosatetraenoyl-CoA [cytosol] + L-carnitine [cytosol]. (reversible) (No3), encoded by CPT1B.
- 0.0057438 prot_Q8TCG5 [extracellular] + pmet_HMR_2877 [cytosol] => 12,15,18,21-tetracosatetraenoylcarnitine [cytosol] + CoA [cytosol]. (No2), encoded by CPT1C.
- 0.0057438 prot_Q92523 [extracellular] + pmet_HMR_2877 [cytosol] => 12,15,18,21-tetracosatetraenoylcarnitine [cytosol] + CoA [cytosol]. (No3), encoded by CPT1B.
- 0.0057438 prot_Q8TCG5 [extracellular] + pmet_HMR_2774_REV [cytosol] => 10,13,16-docosatrienoyl-CoA [cytosol] + L-carnitine [cytosol]. (reversible) (No2), encoded by CPT1C.
- 0.0057438 prot_Q92523 [extracellular] + pmet_HMR_2774_REV [cytosol] => 10,13,16-docosatrienoyl-CoA [cytosol] + L-carnitine [cytosol]. (reversible) (No3), encoded by CPT1B.
- 0.0057438 prot_Q8TCG5 [extracellular] + pmet_HMR_2774 [cytosol] => 10,13,16-docosatrienoylcarnitine [cytosol] + CoA [cytosol]. (No2), encoded by CPT1C.
- 0.0057438 prot_Q92523 [extracellular] + pmet_HMR_2774 [cytosol] => 10,13,16-docosatrienoylcarnitine [cytosol] + CoA [cytosol]. (No3), encoded by CPT1B.
- 0.0057438 prot_Q8TCG5 [extracellular] + pmet_HMR_2771_REV [cytosol] => (13Z,16Z)-docosadienoyl-CoA [cytosol] + L-carnitine [cytosol]. (reversible) (No2), encoded by CPT1C.
- 0.0057438 prot_Q92523 [extracellular] + pmet_HMR_2771_REV [cytosol] => (13Z,16Z)-docosadienoyl-CoA [cytosol] + L-carnitine [cytosol]. (reversible) (No3), encoded by CPT1B.
- 0.0057438 prot_Q8TCG5 [extracellular] + pmet_HMR_2771 [cytosol] => (13Z,16Z)-docosadienoylcarnitine [cytosol] + CoA [cytosol] + H+ [cytosol]. (No2), encoded by CPT1C.
- 0.0057438 prot_Q92523 [extracellular] + pmet_HMR_2771 [cytosol] => (13Z,16Z)-docosadienoylcarnitine [cytosol] + CoA [cytosol] + H+ [cytosol]. (No3), encoded by CPT1B.
- 0.0057438 prot_Q8TCG5 [extracellular] + pmet_HMR_2768_REV [cytosol] => (11Z,14Z)-eicosadienoyl-CoA [cytosol] + L-carnitine [cytosol]. (reversible) (No2), encoded by CPT1C.
- 0.0057438 prot_Q92523 [extracellular] + pmet_HMR_2768_REV [cytosol] => (11Z,14Z)-eicosadienoyl-CoA [cytosol] + L-carnitine [cytosol]. (reversible) (No3), encoded by CPT1B.
- 0.0057438 prot_Q8TCG5 [extracellular] + pmet_HMR_2768 [cytosol] => CoA [cytosol] + eicosadienoylcarnitine [cytosol]. (No2), encoded by CPT1C.
- 0.0057438 prot_Q92523 [extracellular] + pmet_HMR_2768 [cytosol] => CoA [cytosol] + eicosadienoylcarnitine [cytosol]. (No3), encoded by CPT1B.
- 0.0057438 prot_Q8TCG5 [extracellular] + pmet_HMR_2762_REV [cytosol] => (4Z,7Z,10Z,13Z,16Z)-docosapentaenoyl-CoA [cytosol] + L-carnitine [cytosol]. (reversible) (No2), encoded by CPT1C.
- 0.0057438 prot_Q92523 [extracellular] + pmet_HMR_2762_REV [cytosol] => (4Z,7Z,10Z,13Z,16Z)-docosapentaenoyl-CoA [cytosol] + L-carnitine [cytosol]. (reversible) (No3), encoded by CPT1B.
- 0.0057438 prot_Q8TCG5 [extracellular] + pmet_HMR_2762 [cytosol] => (4Z,7Z,10Z,13Z,16Z)-docosapentaenoylcarnitine [cytosol] + CoA [cytosol]. (No2), encoded by CPT1C.
- 0.0057438 prot_Q92523 [extracellular] + pmet_HMR_2762 [cytosol] => (4Z,7Z,10Z,13Z,16Z)-docosapentaenoylcarnitine [cytosol] + CoA [cytosol]. (No3), encoded by CPT1B.
- 0.0057438 prot_Q8TCG5 [extracellular] + pmet_HMR_2759_REV [cytosol] => (7Z,10Z,13Z,16Z)-docosatetraenoyl-CoA [cytosol] + L-carnitine [cytosol]. (reversible) (No2), encoded by CPT1C.
- 0.0057438 prot_Q92523 [extracellular] + pmet_HMR_2759_REV [cytosol] => (7Z,10Z,13Z,16Z)-docosatetraenoyl-CoA [cytosol] + L-carnitine [cytosol]. (reversible) (No3), encoded by CPT1B.
- 0.0057438 prot_Q8TCG5 [extracellular] + pmet_HMR_2759 [cytosol] => CoA [cytosol] + ocosatetraenoylcarnitine [cytosol]. (No2), encoded by CPT1C.
- 0.0057438 prot_Q92523 [extracellular] + pmet_HMR_2759 [cytosol] => CoA [cytosol] + ocosatetraenoylcarnitine [cytosol]. (No3), encoded by CPT1B.
- 0.0057438 prot_Q8TCG5 [extracellular] + pmet_HMR_2739_REV [cytosol] => 10,13,16,19-docosatetraenoyl-CoA [cytosol] + L-carnitine [cytosol]. (reversible) (No2), encoded by CPT1C.
- 0.0057438 prot_Q92523 [extracellular] + pmet_HMR_2739_REV [cytosol] => 10,13,16,19-docosatetraenoyl-CoA [cytosol] + L-carnitine [cytosol]. (reversible) (No3), encoded by CPT1B.
- 0.0057438 prot_Q8TCG5 [extracellular] + pmet_HMR_2739 [cytosol] => 10,13,16,19-docosatetraenoylcarnitine [cytosol] + CoA [cytosol]. (No2), encoded by CPT1C.
- 0.0057438 prot_Q92523 [extracellular] + pmet_HMR_2739 [cytosol] => 10,13,16,19-docosatetraenoylcarnitine [cytosol] + CoA [cytosol]. (No3), encoded by CPT1B.
- 0.0057438 prot_Q8TCG5 [extracellular] + pmet_HMR_2736_REV [cytosol] => 13,16,19-docosatrienoyl-CoA [cytosol] + L-carnitine [cytosol]. (reversible) (No2), encoded by CPT1C.
- 0.0057438 prot_Q92523 [extracellular] + pmet_HMR_2736_REV [cytosol] => 13,16,19-docosatrienoyl-CoA [cytosol] + L-carnitine [cytosol]. (reversible) (No3), encoded by CPT1B.
- 0.0057438 prot_Q8TCG5 [extracellular] + pmet_HMR_2736 [cytosol] => 13,16,19-docosatrienoylcarnitine [cytosol] + CoA [cytosol]. (No2), encoded by CPT1C.
- 0.0057438 prot_Q92523 [extracellular] + pmet_HMR_2736 [cytosol] => 13,16,19-docosatrienoylcarnitine [cytosol] + CoA [cytosol]. (No3), encoded by CPT1B.
- 0.0057438 prot_Q8TCG5 [extracellular] + pmet_HMR_2733_REV [cytosol] => (11Z,14Z,17Z)-eicosatrienoyl-CoA [cytosol] + L-carnitine [cytosol]. (reversible) (No2), encoded by CPT1C.
- 0.0057438 prot_Q92523 [extracellular] + pmet_HMR_2733_REV [cytosol] => (11Z,14Z,17Z)-eicosatrienoyl-CoA [cytosol] + L-carnitine [cytosol]. (reversible) (No3), encoded by CPT1B.
- 0.0057438 prot_Q8TCG5 [extracellular] + pmet_HMR_2733 [cytosol] => (11Z,14Z,17Z)-eicosatrienoylcarnitine [cytosol] + CoA [cytosol]. (No2), encoded by CPT1C.
- 0.0057438 prot_Q92523 [extracellular] + pmet_HMR_2733 [cytosol] => (11Z,14Z,17Z)-eicosatrienoylcarnitine [cytosol] + CoA [cytosol]. (No3), encoded by CPT1B.
- 0.0057438 prot_Q8TCG5 [extracellular] + pmet_HMR_2730_REV [cytosol] => (4Z,7Z,10Z,13Z,16Z,19Z)-docosahexaenoyl-CoA [cytosol] + L-carnitine [cytosol]. (reversible) (No2), encoded by CPT1C.
- 0.0057438 prot_Q92523 [extracellular] + pmet_HMR_2730_REV [cytosol] => (4Z,7Z,10Z,13Z,16Z,19Z)-docosahexaenoyl-CoA [cytosol] + L-carnitine [cytosol]. (reversible) (No3), encoded by CPT1B.
- 0.0057438 prot_Q8TCG5 [extracellular] + pmet_HMR_2730 [cytosol] => CoA [cytosol] + docosahexaenoylcarnitine [cytosol]. (No2), encoded by CPT1C.
- 0.0057438 prot_Q92523 [extracellular] + pmet_HMR_2730 [cytosol] => CoA [cytosol] + docosahexaenoylcarnitine [cytosol]. (No3), encoded by CPT1B.
- 0.0057438 prot_Q8TCG5 [extracellular] + pmet_HMR_2726_REV [cytosol] => (7Z,10Z,13Z,16Z,19Z)-docosapentaenoyl-CoA [cytosol] + L-carnitine [cytosol]. (reversible) (No2), encoded by CPT1C.
- 0.0057438 prot_Q92523 [extracellular] + pmet_HMR_2726_REV [cytosol] => (7Z,10Z,13Z,16Z,19Z)-docosapentaenoyl-CoA [cytosol] + L-carnitine [cytosol]. (reversible) (No3), encoded by CPT1B.
- 0.0057438 prot_Q8TCG5 [extracellular] + pmet_HMR_2726 [cytosol] => (7Z,10Z,13Z,16Z,19Z)-docosapentaenoylcarnitine [cytosol] + CoA [cytosol]. (No2), encoded by CPT1C.
- 0.0057438 prot_Q92523 [extracellular] + pmet_HMR_2726 [cytosol] => (7Z,10Z,13Z,16Z,19Z)-docosapentaenoylcarnitine [cytosol] + CoA [cytosol]. (No3), encoded by CPT1B.
- 0.0057438 prot_Q8TCG5 [extracellular] + pmet_HMR_2720_REV [cytosol] => (5Z,8Z,11Z,14Z,17Z)-eicosapentaenoyl-CoA [cytosol] + L-carnitine [cytosol]. (reversible) (No2), encoded by CPT1C.
- 0.0057438 prot_Q92523 [extracellular] + pmet_HMR_2720_REV [cytosol] => (5Z,8Z,11Z,14Z,17Z)-eicosapentaenoyl-CoA [cytosol] + L-carnitine [cytosol]. (reversible) (No3), encoded by CPT1B.
- 0.0057438 prot_Q8TCG5 [extracellular] + pmet_HMR_2720 [cytosol] => (5Z,8Z,11Z,14Z,17Z)-eicosapentaenoylcarnitine [cytosol] + CoA [cytosol]. (No2), encoded by CPT1C.
- 0.0057438 prot_Q92523 [extracellular] + pmet_HMR_2720 [cytosol] => (5Z,8Z,11Z,14Z,17Z)-eicosapentaenoylcarnitine [cytosol] + CoA [cytosol]. (No3), encoded by CPT1B.
- 0.0057438 prot_Q8TCG5 [extracellular] + pmet_HMR_2717_REV [cytosol] => (8Z,11Z,14Z,17Z)-eicosatetraenoyl-CoA [cytosol] + L-carnitine [cytosol]. (reversible) (No2), encoded by CPT1C.
- 0.0057438 prot_Q92523 [extracellular] + pmet_HMR_2717_REV [cytosol] => (8Z,11Z,14Z,17Z)-eicosatetraenoyl-CoA [cytosol] + L-carnitine [cytosol]. (reversible) (No3), encoded by CPT1B.
- 0.0057438 prot_Q8TCG5 [extracellular] + pmet_HMR_2717 [cytosol] => (8Z,11Z,14Z,17Z)-eicosatetraenoylcarnitine [cytosol] + CoA [cytosol]. (No2), encoded by CPT1C.
- 0.0057438 prot_Q92523 [extracellular] + pmet_HMR_2717 [cytosol] => (8Z,11Z,14Z,17Z)-eicosatetraenoylcarnitine [cytosol] + CoA [cytosol]. (No3), encoded by CPT1B.
- 0.0057438 prot_Q8TCG5 [extracellular] + pmet_HMR_2714_REV [cytosol] => (6Z,9Z,12Z,15Z)-octadecatetraenoyl-CoA [cytosol] + L-carnitine [cytosol]. (reversible) (No2), encoded by CPT1C.
- 0.0057438 prot_Q92523 [extracellular] + pmet_HMR_2714_REV [cytosol] => (6Z,9Z,12Z,15Z)-octadecatetraenoyl-CoA [cytosol] + L-carnitine [cytosol]. (reversible) (No3), encoded by CPT1B.
- 0.0057438 prot_Q8TCG5 [extracellular] + pmet_HMR_2714 [cytosol] => (6Z,9Z,12Z,15Z)-octadecatetraenoylcarnitine [cytosol] + CoA [cytosol]. (No2), encoded by CPT1C.
- 0.0057438 prot_Q92523 [extracellular] + pmet_HMR_2714 [cytosol] => (6Z,9Z,12Z,15Z)-octadecatetraenoylcarnitine [cytosol] + CoA [cytosol]. (No3), encoded by CPT1B.
- 0.0057438 prot_Q8TCG5 [extracellular] + pmet_HMR_2708_REV [cytosol] => (11Z)-docosenoyl-CoA [cytosol] + L-carnitine [cytosol]. (reversible) (No2), encoded by CPT1C.
- 0.0057438 prot_Q92523 [extracellular] + pmet_HMR_2708_REV [cytosol] => (11Z)-docosenoyl-CoA [cytosol] + L-carnitine [cytosol]. (reversible) (No3), encoded by CPT1B.
- 0.0057438 prot_Q8TCG5 [extracellular] + pmet_HMR_2708 [cytosol] => CoA [cytosol] + docosenoylcarnitine(11) [cytosol]. (No2), encoded by CPT1C.
- 0.0057438 prot_Q92523 [extracellular] + pmet_HMR_2708 [cytosol] => CoA [cytosol] + docosenoylcarnitine(11) [cytosol]. (No3), encoded by CPT1B.
- 0.0057438 prot_Q8TCG5 [extracellular] + pmet_HMR_2705_REV [cytosol] => (13Z)-docosenoyl-CoA [cytosol] + L-carnitine [cytosol]. (reversible) (No2), encoded by CPT1C.
- 0.0057438 prot_Q92523 [extracellular] + pmet_HMR_2705_REV [cytosol] => (13Z)-docosenoyl-CoA [cytosol] + L-carnitine [cytosol]. (reversible) (No3), encoded by CPT1B.
- 0.0057438 prot_Q8TCG5 [extracellular] + pmet_HMR_2705 [cytosol] => CoA [cytosol] + docosenoylcarnitine [cytosol]. (No2), encoded by CPT1C.
- 0.0057438 prot_Q92523 [extracellular] + pmet_HMR_2705 [cytosol] => CoA [cytosol] + docosenoylcarnitine [cytosol]. (No3), encoded by CPT1B.
- 0.0057438 prot_Q8TCG5 [extracellular] + pmet_HMR_2693_REV [cytosol] => (5Z,8Z,11Z)-eicosatrienoyl-CoA [cytosol] + L-carnitine [cytosol]. (reversible) (No2), encoded by CPT1C.
- 0.0057438 prot_Q92523 [extracellular] + pmet_HMR_2693_REV [cytosol] => (5Z,8Z,11Z)-eicosatrienoyl-CoA [cytosol] + L-carnitine [cytosol]. (reversible) (No3), encoded by CPT1B.
- 0.0057438 prot_Q8TCG5 [extracellular] + pmet_HMR_2693 [cytosol] => (5Z,8Z,11Z)-eicosatrienoylcarnitine [cytosol] + CoA [cytosol]. (No2), encoded by CPT1C.
- 0.0057438 prot_Q92523 [extracellular] + pmet_HMR_2693 [cytosol] => (5Z,8Z,11Z)-eicosatrienoylcarnitine [cytosol] + CoA [cytosol]. (No3), encoded by CPT1B.
- 0.0057438 prot_Q8TCG5 [extracellular] + pmet_HMR_2690_REV [cytosol] => (8Z,11Z)-eicosadienoyl-CoA [cytosol] + L-carnitine [cytosol]. (reversible) (No2), encoded by CPT1C.
- 0.0057438 prot_Q92523 [extracellular] + pmet_HMR_2690_REV [cytosol] => (8Z,11Z)-eicosadienoyl-CoA [cytosol] + L-carnitine [cytosol]. (reversible) (No3), encoded by CPT1B.
- 0.0057438 prot_Q8TCG5 [extracellular] + pmet_HMR_2690 [cytosol] => (8Z,11Z)-eicosadienoylcarnitine [cytosol] + CoA [cytosol]. (No2), encoded by CPT1C.
- 0.0057438 prot_Q92523 [extracellular] + pmet_HMR_2690 [cytosol] => (8Z,11Z)-eicosadienoylcarnitine [cytosol] + CoA [cytosol]. (No3), encoded by CPT1B.
- 0.0057438 prot_Q8TCG5 [extracellular] + pmet_HMR_2687_REV [cytosol] => 9-eicosenoyl-CoA [cytosol] + L-carnitine [cytosol]. (reversible) (No2), encoded by CPT1C.
- 0.0057438 prot_Q92523 [extracellular] + pmet_HMR_2687_REV [cytosol] => 9-eicosenoyl-CoA [cytosol] + L-carnitine [cytosol]. (reversible) (No3), encoded by CPT1B.
- 0.0057438 prot_Q8TCG5 [extracellular] + pmet_HMR_2687 [cytosol] => CoA [cytosol] + eicosenoylcarnitine(11) [cytosol]. (No2), encoded by CPT1C.
- 0.0057438 prot_Q92523 [extracellular] + pmet_HMR_2687 [cytosol] => CoA [cytosol] + eicosenoylcarnitine(11) [cytosol]. (No3), encoded by CPT1B.
- 0.0057438 prot_Q8TCG5 [extracellular] + pmet_HMR_2684_REV [cytosol] => (11Z)-eicosenoyl-CoA [cytosol] + L-carnitine [cytosol]. (reversible) (No2), encoded by CPT1C.
- 0.0057438 prot_Q92523 [extracellular] + pmet_HMR_2684_REV [cytosol] => (11Z)-eicosenoyl-CoA [cytosol] + L-carnitine [cytosol]. (reversible) (No3), encoded by CPT1B.
- 0.0057438 prot_Q8TCG5 [extracellular] + pmet_HMR_2684 [cytosol] => CoA [cytosol] + eicosenoylcarnitine(9) [cytosol]. (No2), encoded by CPT1C.
- 0.0057438 prot_Q92523 [extracellular] + pmet_HMR_2684 [cytosol] => CoA [cytosol] + eicosenoylcarnitine(9) [cytosol]. (No3), encoded by CPT1B.
- 0.0057438 prot_Q8TCG5 [extracellular] + pmet_HMR_2681_REV [cytosol] => (13Z)-eicosenoyl-CoA [cytosol] + L-carnitine [cytosol]. (reversible) (No2), encoded by CPT1C.
- 0.0057438 prot_Q92523 [extracellular] + pmet_HMR_2681_REV [cytosol] => (13Z)-eicosenoyl-CoA [cytosol] + L-carnitine [cytosol]. (reversible) (No3), encoded by CPT1B.
- 0.0057438 prot_Q8TCG5 [extracellular] + pmet_HMR_2681 [cytosol] => CoA [cytosol] + eicosenoylcarnitine(7) [cytosol]. (No2), encoded by CPT1C.
- 0.0057438 prot_Q92523 [extracellular] + pmet_HMR_2681 [cytosol] => CoA [cytosol] + eicosenoylcarnitine(7) [cytosol]. (No3), encoded by CPT1B.
- 0.0057438 prot_Q8TCG5 [extracellular] + pmet_HMR_2672_REV [cytosol] => (6Z,9Z)-octadecadienoyl-CoA [cytosol] + L-carnitine [cytosol]. (reversible) (No2), encoded by CPT1C.
- 0.0057438 prot_Q92523 [extracellular] + pmet_HMR_2672_REV [cytosol] => (6Z,9Z)-octadecadienoyl-CoA [cytosol] + L-carnitine [cytosol]. (reversible) (No3), encoded by CPT1B.
- 0.0057438 prot_Q8TCG5 [extracellular] + pmet_HMR_2672 [cytosol] => (6Z,9Z)-octadecadienoylcarnitine [cytosol] + CoA [cytosol]. (No2), encoded by CPT1C.
- 0.0057438 prot_Q92523 [extracellular] + pmet_HMR_2672 [cytosol] => (6Z,9Z)-octadecadienoylcarnitine [cytosol] + CoA [cytosol]. (No3), encoded by CPT1B.
- 0.0057438 prot_Q8TCG5 [extracellular] + pmet_HMR_2669_REV [cytosol] => (7Z)-octadecenoyl-CoA [cytosol] + L-carnitine [cytosol]. (reversible) (No2), encoded by CPT1C.
- 0.0057438 prot_Q92523 [extracellular] + pmet_HMR_2669_REV [cytosol] => (7Z)-octadecenoyl-CoA [cytosol] + L-carnitine [cytosol]. (reversible) (No3), encoded by CPT1B.
- 0.0057438 prot_Q8TCG5 [extracellular] + pmet_HMR_2669 [cytosol] => CoA [cytosol] + octadecenoylcarnitine(11) [cytosol]. (No2), encoded by CPT1C.
- 0.0057438 prot_Q92523 [extracellular] + pmet_HMR_2669 [cytosol] => CoA [cytosol] + octadecenoylcarnitine(11) [cytosol]. (No3), encoded by CPT1B.
- 0.0057438 prot_Q8TCG5 [extracellular] + pmet_HMR_2666_REV [cytosol] => (9E)-octadecenoyl-CoA [cytosol] + L-carnitine [cytosol]. (reversible) (No2), encoded by CPT1C.
- 0.0057438 prot_Q92523 [extracellular] + pmet_HMR_2666_REV [cytosol] => (9E)-octadecenoyl-CoA [cytosol] + L-carnitine [cytosol]. (reversible) (No3), encoded by CPT1B.
- 0.0057438 prot_Q8TCG5 [extracellular] + pmet_HMR_2666 [cytosol] => (9E)-octadecenoylcarnitine [cytosol] + CoA [cytosol]. (No2), encoded by CPT1C.
- 0.0057438 prot_Q92523 [extracellular] + pmet_HMR_2666 [cytosol] => (9E)-octadecenoylcarnitine [cytosol] + CoA [cytosol]. (No3), encoded by CPT1B.
- 0.0057438 prot_Q8TCG5 [extracellular] + pmet_HMR_2657_REV [cytosol] => (13Z)-octadecenoyl-CoA [cytosol] + L-carnitine [cytosol]. (reversible) (No2), encoded by CPT1C.
- 0.0057438 prot_Q92523 [extracellular] + pmet_HMR_2657_REV [cytosol] => (13Z)-octadecenoyl-CoA [cytosol] + L-carnitine [cytosol]. (reversible) (No3), encoded by CPT1B.
- 0.0057438 prot_Q8TCG5 [extracellular] + pmet_HMR_2657 [cytosol] => CoA [cytosol] + octadecenoylcarnitine(5) [cytosol]. (No2), encoded by CPT1C.
- 0.0057438 prot_Q92523 [extracellular] + pmet_HMR_2657 [cytosol] => CoA [cytosol] + octadecenoylcarnitine(5) [cytosol]. (No3), encoded by CPT1B.
- 0.0057438 prot_Q8TCG5 [extracellular] + pmet_HMR_2651_REV [cytosol] => 9-heptadecenoyl-CoA [cytosol] + L-carnitine [cytosol]. (reversible) (No2), encoded by CPT1C.
- 0.0057438 prot_Q92523 [extracellular] + pmet_HMR_2651_REV [cytosol] => 9-heptadecenoyl-CoA [cytosol] + L-carnitine [cytosol]. (reversible) (No3), encoded by CPT1B.
- 0.0057438 prot_Q8TCG5 [extracellular] + pmet_HMR_2651 [cytosol] => CoA [cytosol] + heptadecenoylcarnitine(8) [cytosol]. (No2), encoded by CPT1C.
- 0.0057438 prot_Q92523 [extracellular] + pmet_HMR_2651 [cytosol] => CoA [cytosol] + heptadecenoylcarnitine(8) [cytosol]. (No3), encoded by CPT1B.
- 0.0057438 prot_Q8TCG5 [extracellular] + pmet_HMR_2648_REV [cytosol] => (10Z)-heptadecenoyl-CoA [cytosol] + L-carnitine [cytosol]. (reversible) (No2), encoded by CPT1C.
- 0.0057438 prot_Q92523 [extracellular] + pmet_HMR_2648_REV [cytosol] => (10Z)-heptadecenoyl-CoA [cytosol] + L-carnitine [cytosol]. (reversible) (No3), encoded by CPT1B.
- 0.0057438 prot_Q8TCG5 [extracellular] + pmet_HMR_2648 [cytosol] => CoA [cytosol] + heptadecenoylcarnitine(7) [cytosol]. (No2), encoded by CPT1C.
- 0.0057438 prot_Q92523 [extracellular] + pmet_HMR_2648 [cytosol] => CoA [cytosol] + heptadecenoylcarnitine(7) [cytosol]. (No3), encoded by CPT1B.
- 0.0057438 prot_Q8TCG5 [extracellular] + pmet_HMR_2633_REV [cytosol] => 7-hexadecenoyl-CoA [cytosol] + L-carnitine [cytosol]. (reversible) (No2), encoded by CPT1C.
- 0.0057438 prot_Q92523 [extracellular] + pmet_HMR_2633_REV [cytosol] => 7-hexadecenoyl-CoA [cytosol] + L-carnitine [cytosol]. (reversible) (No3), encoded by CPT1B.
- 0.0057438 prot_Q8TCG5 [extracellular] + pmet_HMR_2633 [cytosol] => CoA [cytosol] + hexadecenoylcarnitine(9) [cytosol]. (No2), encoded by CPT1C.
- 0.0057438 prot_Q92523 [extracellular] + pmet_HMR_2633 [cytosol] => CoA [cytosol] + hexadecenoylcarnitine(9) [cytosol]. (No3), encoded by CPT1B.
- 0.0057438 prot_Q8TCG5 [extracellular] + pmet_HMR_2620_REV [cytosol] => 5-tetradecenoyl-CoA [cytosol] + L-carnitine [cytosol]. (reversible) (No2), encoded by CPT1C.
- 0.0057438 prot_Q92523 [extracellular] + pmet_HMR_2620_REV [cytosol] => 5-tetradecenoyl-CoA [cytosol] + L-carnitine [cytosol]. (reversible) (No3), encoded by CPT1B.
- 0.0057438 prot_Q8TCG5 [extracellular] + pmet_HMR_2620 [cytosol] => CoA [cytosol] + tetradecenoylcarnitine(9) [cytosol]. (No2), encoded by CPT1C.
- 0.0057438 prot_Q92523 [extracellular] + pmet_HMR_2620 [cytosol] => CoA [cytosol] + tetradecenoylcarnitine(9) [cytosol]. (No3), encoded by CPT1B.
- 0.0057438 prot_Q8TCG5 [extracellular] + pmet_HMR_2614_REV [cytosol] => (7Z)-tetradecenoyl-CoA [cytosol] + L-carnitine [cytosol]. (reversible) (No2), encoded by CPT1C.
- 0.0057438 prot_Q92523 [extracellular] + pmet_HMR_2614_REV [cytosol] => (7Z)-tetradecenoyl-CoA [cytosol] + L-carnitine [cytosol]. (reversible) (No3), encoded by CPT1B.
- 0.0057438 prot_Q8TCG5 [extracellular] + pmet_HMR_2614 [cytosol] => CoA [cytosol] + tetradecenoylcarnitine(7) [cytosol]. (No2), encoded by CPT1C.
- 0.0057438 prot_Q92523 [extracellular] + pmet_HMR_2614 [cytosol] => CoA [cytosol] + tetradecenoylcarnitine(7) [cytosol]. (No3), encoded by CPT1B.
- 0.0057438 prot_Q8TCG5 [extracellular] + pmet_HMR_2611_REV [cytosol] => (9E)-tetradecenoyl-CoA [cytosol] + L-carnitine [cytosol]. (reversible) (No2), encoded by CPT1C.
- 0.0057438 prot_Q92523 [extracellular] + pmet_HMR_2611_REV [cytosol] => (9E)-tetradecenoyl-CoA [cytosol] + L-carnitine [cytosol]. (reversible) (No3), encoded by CPT1B.
- 0.0057438 prot_Q8TCG5 [extracellular] + pmet_HMR_2611 [cytosol] => CoA [cytosol] + tetradecenoylcarnitine(5) [cytosol]. (No2), encoded by CPT1C.
- 0.0057438 prot_Q92523 [extracellular] + pmet_HMR_2611 [cytosol] => CoA [cytosol] + tetradecenoylcarnitine(5) [cytosol]. (No3), encoded by CPT1B.
- 0.0057438 prot_Q8TCG5 [extracellular] + pmet_HMR_0159_REV [cytosol] => butyryl-CoA [cytosol] + L-carnitine [cytosol]. (reversible) (No2), encoded by CPT1C.
- 0.0057438 prot_Q92523 [extracellular] + pmet_HMR_0159_REV [cytosol] => butyryl-CoA [cytosol] + L-carnitine [cytosol]. (reversible) (No3), encoded by CPT1B.
- pmet_HMR_0159 [cytosol] + 0.0057438 prot_Q8TCG5 [extracellular] => CoA [cytosol] + O-butanoylcarnitine [cytosol]. (No2), encoded by CPT1C.
- pmet_HMR_0159 [cytosol] + 0.0057438 prot_Q92523 [extracellular] => CoA [cytosol] + O-butanoylcarnitine [cytosol]. (No3), encoded by CPT1B.

Subsystem: Carnitine shuttle (cytosolic)